Model Exported from COBRA Toolbox (hongzhonglu/yeast_GEM_multi_omics_analysis): Pentose and glucuronate interconversions
Organism: Saccharomyces cerevisiae S288C
5 reactions and 1 gene.

- H+ + L-arabinose + NADPH => L-arabinitol + NADP(+) in the cytoplasm. arabinose reductase, encoded by GRE3 [YHR104W].
- L-arabinitol + NAD => H+ + NADH + L-xylulose in the cytoplasm. L-arabinitol:NAD+ 4-oxidoreductase (L-xylulose-forming), no gene assigned.
- H+ + NADPH + L-xylulose <=> NADP(+) + xylitol in the cytoplasm. Xylitol:NADP+ 4-oxidoreductase (L-xylulose-forming), no gene assigned.
- D-xylose + H+ + NADPH => NADP(+) + xylitol in the cytoplasm. xylose reductase, encoded by GRE3 [YHR104W].
- NAD + D-arabinitol => D-xylulose + H+ + NADH in the cytoplasm. D-arabinitol:NAT 4-oxidoreductase, no gene assigned.